Path2Models BMID000000141797: Purine metabolism
Organism: Streptococcus uberis (strain ATCC BAA-854 / 0140J)
88 reactions and 90 genes.
The model assigns no subsystems; reactions are grouped by the KEGG pathway of their KEGG reaction, so a group may be only a fragment of its pathway. Arrows are two-way because the pipeline did not curate directions.

- pyruvate + ATP ⇌ H(+) + ADP + phosphoenolpyruvate in the intracellular. ATP:pyruvate 2-O-phosphotransferase (EC 2.7.1.40), encoded by SUB1000 or SUB1084 or MetaCyc_GJ7D_1038_MONOMER.
- H(+) + pyruvate + GTP ⇌ H(+) + GDP(2-) + phosphoenolpyruvate in the intracellular. GTP:pyruvate 2-O-phosphotransferase (EC 2.7.1.40), encoded by SUB1000 or SUB1084.
- thioredoxin + GDP(2-) ⇌ thioredoxin disulfide + H2O + dGDP in the intracellular. 2'-Deoxyguanosine 5'-diphosphate:oxidized-thioredoxin 2'-oxidoreductase (EC 1.17.4.1), encoded by SUB1225 or SUB1227.
- dGDP + ADP ⇌ ATP + dGMP(2-) in the intracellular. ATP:dGMP phosphotransferase (EC 2.7.4.12, 2.7.4.8), encoded by SUB1391.
- H2O + dGTP(3-) ⇌ H(+) + diphosphate(3-) + dGMP(2-) in the intracellular. 2'-Deoxyguanosine 5'-triphosphate diphosphohydrolase (EC 3.5.4.25, 3.6.1.-, 3.6.1.19, 3.6.1.23, 3.6.1.55, 3.6.1.56), encoded by SUB0401.
- H2O + L-glutamine zwitterion + 5-phosphoribosyl diphosphate ⇌ diphosphate(3-) + 5-phosphonato-D-ribosylaminium(1-) + L-glutamate in the intracellular. 5-phosphoribosylamine:diphosphate phospho-alpha-D-ribosyltransferase (glutamate-amidating) (EC 2.4.2.14), encoded by SUB0027 or MetaCyc_GJ7D_48_MONOMER.
- H2O + 5'-xanthylate(2-) + ATP + L-glutamine zwitterion ⇌ 2 H(+) + diphosphate(3-) + GMP(3-) + AMP + L-glutamate in the intracellular. Xanthosine-5'-phosphate:L-glutamine amido-ligase (AMP-forming) (EC 6.3.4.1, 6.3.5.2), encoded by SUB0891 or MetaCyc_GJ7D_931_MONOMER.
- H2O + ATP + L-glutamine zwitterion + N(2)-formyl-N(1)-(5-phospho-D-ribosyl)glycinamide(2-) ⇌ H(+) + 2-(Formamido)-N1-(5-prime-phosphoribosyl)acetamidine + ADP + L-glutamate + phosphate in the intracellular. 5'-Phosphoribosylformylglycinamide:L-glutamine amido-ligase (ADP-forming) (EC 6.3.5.3), encoded by SUB0026 or MetaCyc_GJ7D_47_MONOMER.
- H(+) + ATP + 2-(Formamido)-N1-(5-prime-phosphoribosyl)acetamidine ⇌ H(+) + 5-amino-1-(5-phosphonato-D-ribosyl)imidazol-3-ium + ADP + phosphate in the intracellular. 2-(Formamido)-N1-(5-phosphoribosyl)acetamidine cyclo-ligase (ADP-forming) (EC 6.3.3.1), encoded by SUB0028 or MetaCyc_GJ7D_49_MONOMER.
- 2 H(+) + 5-carboxylatoamino-1-(5-O-phosphonato-D-ribosyl)imidazole(3-) + ADP + phosphate ⇌ ATP + 5-amino-1-(5-phosphonato-D-ribosyl)imidazol-3-ium + bicarbonate in the intracellular. 5-amino-1-(5-phospho-D-ribosyl)imidazole:carbon-dioxide ligase (ADP-forming) (EC 6.3.4.18), encoded by SUB0055 or MetaCyc_GJ7D_74_MONOMER.
- 2 H(+) + 5-amino-1-(5-phosphonato-D-ribosyl)imidazole-4-carboxylate ⇌ CO(2) + 5-amino-1-(5-phosphonato-D-ribosyl)imidazol-3-ium in the intracellular. 1-(5-phospho-D-ribosyl)-5-amino-4-imidazolecarboxylate carboxy-lyase (EC 4.1.1.21), encoded by MetaCyc_GJ7D_73_MONOMER or MetaCyc_GJ7D_74_MONOMER.
- 2 H(+) + carbamoyl phosphate(2-) + ADP ⇌ CO(2) + NH4(+) + ATP in the intracellular. ATP:carbamate phosphotransferase (EC 2.7.2.2), encoded by SUB1324 or MetaCyc_GJ7D_1358_MONOMER.
- H(+) + CO(2) + 4-aminoimidazole ⇌ H(+) + 5-Amino-4-imidazole carboxylate in the intracellular. R04732 (EC 4.1.1.-), no gene assigned.
- H(+) + H(+) + H2O + 4-ureido-5-imidazole carboxylate ⇌ CO(2) + NH4(+) + 5-Amino-4-imidazole carboxylate in the intracellular. R04857 (EC 3.5.3.-), no gene assigned.
- 2 H(+) + GMP(3-) + NADPH ⇌ IMP(2-) + NH4(+) + NADP(+) in the intracellular. inosine-5'-phosphate:NADP+ oxidoreductase (aminating) (EC 1.6.6.8, 1.7.1.7), encoded by SUB0865 or MetaCyc_GJ7D_904_MONOMER.
- H(+) + IMP(2-) + L-aspartate(1-) + GTP ⇌ 2 H(+) + GDP(2-) + N(6)-(1,2-dicarboxylatoethyl)-AMP(4-) + phosphate in the intracellular. IMP:L-aspartate ligase (GDP-forming) (EC 6.3.4.4), encoded by SUB0152 or MetaCyc_GJ7D_186_MONOMER.
- AMP + fumarate(2-) ⇌ N(6)-(1,2-dicarboxylatoethyl)-AMP(4-) in the intracellular. N6-(1,2-dicarboxyethyl)AMP AMP-lyase (fumarate-forming) (EC 4.3.2.2), encoded by SUB0056 or MetaCyc_GJ7D_75_MONOMER.
- H(+) + GMP(3-) + ATP ⇌ GDP(2-) + ADP in the intracellular. ATP:GMP phosphotransferase (EC 2.7.4.8), encoded by SUB1391 or MetaCyc_GJ7D_1435_MONOMER.
- A 3'-phosphopolynucleotide + phosphate ⇌ GDP(2-) + A 3'-phosphopolynucleotide in the intracellular. polyribonucleotide:phosphate guanylyltransferase (EC 2.7.7.8), encoded by SUBp01.
- A 3'-phosphopolynucleotide + phosphate ⇌ A 3'-phosphopolynucleotide + ADP in the intracellular. polyribonucleotide:phosphate adenylyltransferase (EC 2.7.7.8), encoded by SUBp01.
- ATP + A 3'-phosphopolynucleotide ⇌ diphosphate(3-) + A 3'-phosphopolynucleotide in the intracellular. ATP:polynucleotide adenylyltransferase (EC 2.7.7.19, 2.7.7.48, 2.7.7.6), encoded by SUB0094 or SUB0115 or SUB0116 or SUB0325 or SUB1390.
- A 3'-phosphopolynucleotide + GTP ⇌ diphosphate(3-) + A 3'-phosphopolynucleotide in the intracellular. GTP:RNA guanylyltransferase (DNA-directed) (EC 2.7.7.48, 2.7.7.6), encoded by SUB0094 or SUB0115 or SUB0116 or SUB0325 or SUB1390.
- diphosphate(3-) + DNA ⇌ dATP + DNA in the intracellular. Deoxyadenosine 5'-triphosphate:DNA deoxynucleotidyltransferase (DNA-directed) (EC 2.7.7.7), encoded by SUB0002 or SUB0257 or SUB0439 or SUB1002 or SUB1214 or SUB1243 or SUB1612 or SUB1716.
- thioredoxin + ATP ⇌ thioredoxin disulfide + H2O + dATP in the intracellular. 2'-Deoxyadenosine 5'-triphosphate:oxydized-thioredoxin 2'-oxidoreductase (EC 1.17.4.2), encoded by SUB1772.
- ATP + dADP ⇌ dATP + ADP in the intracellular. ATP:dADP phosphotransferase (EC 2.7.4.6), encoded by SUB1084 or SUB1000 or MetaCyc_GJ7D_1122_MONOMER.
- pyruvate + dATP ⇌ H(+) + dADP + phosphoenolpyruvate in the intracellular. dATP:pyruvate 2-O-phosphotransferase (EC 2.7.1.40), encoded by SUB1000 or SUB1084.
- thioredoxin + ADP ⇌ thioredoxin disulfide + H2O + dADP in the intracellular. 2'-Deoxyadenosine 5'-diphosphate:oxidized-thioredoxin 2'-oxidoreductase (EC 1.17.4.1), encoded by SUB1225 or SUB1227 or MetaCyc_GJ7D_1260_MONOMER or MetaCyc_GJ7D_1261_MONOMER.
- dADP + ADP ⇌ ATP + dAMP in the intracellular. ATP:dAMP phosphotransferase (EC 2.7.4.11, 2.7.4.3), encoded by SUB0089.
- H(+) + dAMP + ADP ⇌ ATP + 2'-deoxyadenosine in the intracellular. ATP:deoxyadenosine 5'-phosphotransferase (EC 2.7.1.74, 2.7.1.76), encoded by MetaCyc_GJ7D_175_MONOMER.
- adenine + 2-deoxy-alpha-D-ribose 1-phosphate(2-) ⇌ 2'-deoxyadenosine + phosphate in the intracellular. Deoxyadenosine:orthophosphate ribosyltransferase (EC 2.4.2.1, 2.4.2.4), encoded by SUB1046 or SUB1047.
- H(+) + H2O + 2'-deoxyadenosine ⇌ NH4(+) + 2'-deoxyinosine in the intracellular. Deoxyadenosine aminohydrolase (EC 3.5.4.17, 3.5.4.4), no gene assigned.
- hypoxanthine + 2-deoxy-alpha-D-ribose 1-phosphate(2-) ⇌ phosphate + 2'-deoxyinosine in the intracellular. Deoxyinosine:orthophosphate ribosyltransferase (EC 2.4.2.1, 2.4.2.4), encoded by SUB1046 or SUB1047 or MetaCyc_GJ7D_1087_MONOMER or MetaCyc_GJ7D_1088_MONOMER.
- 2 H(+) + diphosphate(3-) + GMP(3-) + AMP ⇌ NH4(+) + 5'-xanthylate(2-) + ATP in the intracellular. Xanthosine-5'-phosphate:ammonia ligase (AMP-forming) (EC 6.3.4.1, 6.3.5.2), encoded by SUB0891 or MetaCyc_GJ7D_931_MONOMER.
- H(+) + H2O + guanine ⇌ NH4(+) + 9H-xanthine in the intracellular. Guanine aminohydrolase (EC 3.5.4.3), no gene assigned.
- H(+) + H2O + adenosine ⇌ NH4(+) + inosine in the intracellular. Adenosine aminohydrolase (EC 3.5.4.4), no gene assigned.
- hypoxanthine + alpha-D-ribose 1-phosphate(2-) ⇌ inosine + phosphate in the intracellular. inosine:phosphate alpha-D-ribosyltransferase (EC 2.4.2.1, 2.4.2.15, 2.4.2.44), encoded by SUB1046 or SUB1047 or MetaCyc_GJ7D_1087_MONOMER or MetaCyc_GJ7D_1088_MONOMER.
- inosine + phosphate ⇌ IMP(2-) + H2O in the intracellular. Inosine 5'-monophosphate phosphohydrolase (EC 3.1.3.1, 3.1.3.31, 3.1.3.5), encoded by MetaCyc_GJ7D_1887_MONOMER.
- H(+) + NADH(2-) + 5'-xanthylate(2-) ⇌ IMP(2-) + H2O + NAD(+) in the intracellular. IMP:NAD+ oxidoreductase (EC 1.1.1.205), encoded by SUB1862 or MetaCyc_GJ7D_1899_MONOMER.
- hypoxanthine + 5-phosphoribosyl diphosphate ⇌ diphosphate(3-) + IMP(2-) in the intracellular. IMP:diphosphate phospho-D-ribosyltransferase (EC 2.4.2.8), encoded by SUB0014 or MetaCyc_GJ7D_906_MONOMER or MetaCyc_GJ7D_14_MONOMER.
- H2O + ITP(3-) ⇌ H(+) + diphosphate(3-) + IMP(2-) in the intracellular. Inosine 5'-triphosphate pyrophosphohydrolase (EC 3.6.1.-, 3.6.1.19, 3.6.1.8), encoded by SUB0401.
- IMP(2-) + H2O ⇌ 5-formamido-1-(5-phospho-D-ribosyl)imidazole-4-carboxamide(2-) in the intracellular. IMP 1,2-hydrolase (decyclizing) (EC 2.1.2.3, 3.5.4.10), encoded by SUB0030 or MetaCyc_GJ7D_51_MONOMER.
- 10-formyltetrahydrofolate(2-) + 5-amino-1-(5-phospho-D-ribosyl)imidazole-4-carboxamide(2-) ⇌ 5-formamido-1-(5-phospho-D-ribosyl)imidazole-4-carboxamide(2-) + (6S)-5,6,7,8-tetrahydrofolate in the intracellular. 10-Formyltetrahydrofolate:5'-phosphoribosyl-5-amino-4-imidazolecarboxamide formyltransferase (EC 2.1.2.3), encoded by SUB0030 or SUB0029 or SUB0942 or MetaCyc_GJ7D_51_MONOMER.
- ATP + 5-amino-1-(5-phospho-D-ribosyl)imidazole-4-carboxamide(2-) + formate ⇌ 5-formamido-1-(5-phospho-D-ribosyl)imidazole-4-carboxamide(2-) + ADP + phosphate in the intracellular. 5-formaminoimidazole-4-carboxamide-1-beta-D-ribofuranosyl 5'-monophosphate synthetase (EC 6.3.4.-), encoded by SUB0030.
- H(+) + N(2)-formyl-N(1)-(5-phospho-D-ribosyl)glycinamide(2-) + (6S)-5,6,7,8-tetrahydrofolate ⇌ 10-formyltetrahydrofolate(2-) + N(1)-(5-phospho-D-ribosyl)glycinamide(1-) in the intracellular. 10-Formyltetrahydrofolate:5'-phosphoribosylglycinamide formyltransferase (EC 2.1.2.2), encoded by SUB0029 or SUB0030 or SUB0942 or MetaCyc_GJ7D_50_MONOMER.
- H(+) + N(1)-(5-phospho-D-ribosyl)glycinamide(1-) + ADP + phosphate ⇌ glycine + ATP + 5-phosphonato-D-ribosylaminium(1-) in the intracellular. 5-Phospho-D-ribosylamine:glycine ligase (ADP-forming) (EC 6.3.4.13), encoded by SUB0053 or MetaCyc_GJ7D_72_MONOMER.
- glycine + 5-formimidoyltetrahydrofolate(2-) ⇌ N-formimidoylglycine zwitterion + (6S)-5,6,7,8-tetrahydrofolate in the intracellular. 5-Formiminotetrahydrofolate:glycine N-formiminotransferase (EC 2.1.2.4), encoded by MetaCyc_GJ7D_1728_MONOMER.
- hypoxanthine + D-ribose 5-phosphate ⇌ IMP(2-) + H2O in the intracellular. 5'-Inosinate phosphoribohydrolase (EC 3.2.2.12), encoded by SUB0014.
- adenine + 5-phosphoribosyl diphosphate ⇌ diphosphate(3-) + AMP in the intracellular. AMP:diphosphate phospho-D-ribosyltransferase (EC 2.4.2.7, 2.4.2.8), encoded by SUB1128 or MetaCyc_GJ7D_1166_MONOMER.
- 9H-xanthine + 5-phosphoribosyl diphosphate ⇌ diphosphate(3-) + 5'-xanthylate(2-) in the intracellular. XMP:pyrophosphate phosphoribosyltransferase (EC 2.4.2.22, 2.4.2.8), encoded by SUB0014 or SUB0866 or MetaCyc_GJ7D_906_MONOMER.
- guanine + 5-phosphoribosyl diphosphate ⇌ diphosphate(3-) + GMP(3-) in the intracellular. GMP:diphosphate 5-phospho-alpha-D-ribosyltransferase (EC 2.4.2.22, 2.4.2.7, 2.4.2.8), encoded by SUB0014 or SUB0866 or SUB1128 or MetaCyc_GJ7D_906_MONOMER or MetaCyc_GJ7D_14_MONOMER.
- H2O + GTP ⇌ H(+) + diphosphate(3-) + GMP(3-) in the intracellular. GTP diphosphohydrolase (diphosphate-forming) (EC 3.5.4.25, 3.6.1.19, 3.6.1.55, 3.6.1.8, 3.6.1.9), encoded by SUB0401.
- guanosine + phosphate ⇌ GMP(3-) + H2O in the intracellular. Guanosine 5'-monophosphate phosphohydrolase (EC 3.1.3.1, 3.1.3.2, 3.1.3.25, 3.1.3.31, 3.1.3.5, 3.1.3.6, 3.6.1.11), encoded by MetaCyc_GJ7D_1887_MONOMER.
- diphosphate(3-) + DNA ⇌ dGTP(3-) + DNA in the intracellular. Deoxyguanosine 5'-triphosphate:DNA deoxynucleotidyltransferase (DNA-directed) (EC 2.7.7.7), encoded by SUB0002 or SUB0257 or SUB0439 or SUB1002 or SUB1214 or SUB1243 or SUB1612 or SUB1716.
- H(+) + ATP + dGDP ⇌ dGTP(3-) + ADP in the intracellular. ATP:dGDP phosphotransferase (EC 2.7.4.6), encoded by SUB1084 or SUB1000 or MetaCyc_GJ7D_1122_MONOMER.
- thioredoxin + GTP ⇌ thioredoxin disulfide + H2O + dGTP(3-) in the intracellular. 2'-Deoxyguanosine 5'-triphosphate:oxydized-thioredoxin 2'-oxidoreductase (EC 1.17.4.2), encoded by SUB1772.
- pyruvate + dGTP(3-) ⇌ H(+) + dGDP + phosphoenolpyruvate in the intracellular. dGTP:pyruvate 2-O-phosphotransferase (EC 2.7.1.40), encoded by SUB1000 or SUB1084.
- H(+) + diphosphate(3-) + 5'-xanthylate(2-) ⇌ XTP(3-) + H2O in the intracellular. XTP pyrophosphohydrolase (EC 3.6.1.-, 3.6.1.19), encoded by SUB0401.
- dITP + H2O ⇌ H(+) + diphosphate(3-) + dIMP in the intracellular. 2'-Deoxyinosine-5'-triphosphate pyrophosphohydrolase (EC 3.6.1.-, 3.6.1.19), encoded by SUB0401.
- 5-phosphoribosyl diphosphate + 5-amino-4-imidazolecarboxyamide ⇌ diphosphate(3-) + 5-amino-1-(5-phospho-D-ribosyl)imidazole-4-carboxamide(2-) in the intracellular. 1-(5'-Phosphoribosyl)-5-amino-4-imidazolecarboxamide:pyrophosphate phosphoribosyltransferase (EC 2.4.2.7), encoded by SUB1128.
- (2S)-2-[5-amino-1-(5-O-phosphonato-beta-D-ribosyl)imidazole-4-carboxamido]succinate ⇌ 5-amino-1-(5-phospho-D-ribosyl)imidazole-4-carboxamide(2-) + fumarate(2-) in the intracellular. 1-(5'-Phosphoribosyl)-5-amino-4-(N-succinocarboxamide)-imidazole AMP-lyase (EC 4.3.2.2), encoded by SUB0056 or MetaCyc_GJ7D_75_MONOMER.
- ATP ⇌ diphosphate(3-) + 3',5'-cyclic AMP(1-) in the intracellular. ATP diphosphate-lyase (cyclizing; 3',5'-cyclic-AMP-forming) (EC 4.6.1.1), encoded by MetaCyc_GJ7D_891_MONOMER.
- H(+) + guanosine 3',5'-bis(diphosphate) + H2O ⇌ diphosphate(3-) + GDP(2-) in the intracellular. guanosine-3',5'-bis(diphosphate) 3'-diphosphohydrolase (EC 3.1.7.2), encoded by MetaCyc_GJ7D_274_MONOMER.
- H(+) + GTP + ADP ⇌ ATP + GDP(2-) in the intracellular. ATP:GDP phosphotransferase (EC 2.7.4.6, 2.7.4.8), encoded by SUB1084 or SUB1000.
- H(+) + H2O + GTP ⇌ H(+) + GDP(2-) + phosphate in the intracellular. GTP phosphohydrolase (EC 3.6.1.15, 3.6.1.3, 3.6.1.5, 3.6.5.-, 3.6.5.1, 3.6.5.2, 3.6.5.3, 3.6.5.4, 3.6.5.5, 3.6.5.6, 3.6.5.n1), encoded by MetaCyc_GJ7D_1171_MONOMER or MetaCyc_GJ7D_1195_MONOMER.
- H2O + 5'-xanthylate(2-) ⇌ xanthosine + phosphate in the intracellular. Xanthosine 5'-phosphate phosphohydrolase (EC 3.1.3.5), encoded by MetaCyc_GJ7D_1887_MONOMER.
- 9H-xanthine + alpha-D-ribose 1-phosphate(2-) ⇌ xanthosine + phosphate in the intracellular. Xanthosine:orthophosphate ribosyltransferase (EC 2.4.2.-, 2.4.2.1), encoded by SUB1046 or SUB1047 or MetaCyc_GJ7D_1087_MONOMER or MetaCyc_GJ7D_1088_MONOMER.
- H(+) + 4-ureido-5-imidazole carboxylate ⇌ 9H-xanthine + H2O in the intracellular. R02141 (EC 3.5.2.-), no gene assigned.
- H(+) + oxalurate + NADPH ⇌ (-)-ureidoglycolate + NADP(+) in the intracellular. (S)-Ureidoglycolate:NADP+ oxidoreductase (EC 1.1.1.154), no gene assigned.
- H(+) + AMP + 5-phosphoribosyl diphosphate ⇌ ATP + D-ribose 5-phosphate in the intracellular. ATP:D-ribose-5-phosphate diphosphotransferase (EC 2.7.6.1), encoded by SUB0020 or SUB0850 or MetaCyc_GJ7D_41_MONOMER or MetaCyc_GJ7D_890_MONOMER.
- alpha-D-ribose 1-phosphate(2-) ⇌ D-ribose 5-phosphate in the intracellular. D-Ribose 1,5-phosphomutase (EC 5.4.2.2, 5.4.2.7), encoded by SUB1049 or SUB0946 or MetaCyc_GJ7D_1090_MONOMER.
- H2O + ADP-D-ribose ⇌ 2 H(+) + AMP + D-ribose 5-phosphate in the intracellular. ADP-ribose ribophosphohydrolase (EC 3.6.1.-, 3.6.1.13, 3.6.1.21, 3.6.1.53), encoded by SUB0469 or MetaCyc_GJ7D_512_MONOMER.
- H(+) + (2S)-2-[5-amino-1-(5-O-phosphonato-beta-D-ribosyl)imidazole-4-carboxamido]succinate + ADP + phosphate ⇌ ATP + L-aspartate(1-) + 5-amino-1-(5-phosphonato-D-ribosyl)imidazole-4-carboxylate in the intracellular. 1-(5-Phosphoribosyl)-5-amino-4-carboxyimidazole:L-aspartate ligase (ADP-forming) (EC 6.3.2.6), encoded by SUB0025 or MetaCyc_GJ7D_46_MONOMER.
- 5-amino-1-(5-phosphonato-D-ribosyl)imidazole-4-carboxylate ⇌ 5-carboxylatoamino-1-(5-O-phosphonato-D-ribosyl)imidazole(3-) in the intracellular. 5-carboxyamino-1-(5-phospho-D-ribosyl)imidazole carboxymutase (EC 5.4.99.18), encoded by SUB0054 or MetaCyc_GJ7D_73_MONOMER.
- ATP + ADP ⇌ ATP + ADP in the intracellular. ATP:ADP phosphatransferase (EC 2.4.2.12, 2.7.4.6, 3.6.4.10), encoded by SUB1084 or SUB1000.
- AMP + ATP ⇌ 2 ADP in the intracellular. ATP:AMP phosphotransferase (EC 2.7.4.3), encoded by SUB0089 or MetaCyc_GJ7D_108_MONOMER.
- H(+) + ATP + IDP ⇌ ITP(3-) + ADP in the intracellular. ATP:IDP phosphotransferase (EC 2.7.4.6), encoded by SUB1084.
- adenosine + phosphate ⇌ adenine + alpha-D-ribose 1-phosphate(2-) in the intracellular. Adenosine:phosphate alpha-D-ribosyltransferase (EC 2.4.2.1, 2.4.2.28), encoded by SUB1046 or SUB1047 or MetaCyc_GJ7D_1087_MONOMER or MetaCyc_GJ7D_1088_MONOMER.
- H2O + adenosine ⇌ adenine + beta-D-ribose in the intracellular. Adenosine ribohydrolase (EC 3.2.2.1, 3.2.2.7, 3.2.2.8), encoded by SUB1046 or SUB1047.
- guanine + alpha-D-ribose 1-phosphate(2-) ⇌ guanosine + phosphate in the intracellular. guanosine:phosphate alpha-D-ribosyltransferase (EC 2.4.2.1, 2.4.2.15), encoded by SUB1046 or SUB1047 or MetaCyc_GJ7D_1087_MONOMER or MetaCyc_GJ7D_1088_MONOMER.
- guanine + 2-deoxy-alpha-D-ribose 1-phosphate(2-) ⇌ 2'-deoxyguanosine + phosphate in the intracellular. Deoxyguanosine:orthophosphate ribosyltransferase (EC 2.4.2.1, 2.4.2.4), encoded by SUB1046 or SUB1047 or MetaCyc_GJ7D_1087_MONOMER or MetaCyc_GJ7D_1088_MONOMER.
- 2 H(+) + guanosine 3',5'-bis(diphosphate) + phosphate ⇌ H(+) + guanosine 3'-diphosphate 5'-triphosphate + H2O in the intracellular. guanosine 3'-diphosphate 5'-triphosphate 5'-phosphohydrolase (EC 3.6.1.11, 3.6.1.40), encoded by SUB0263.
- H(+) + AMP + guanosine 3'-diphosphate 5'-triphosphate ⇌ ATP + GTP in the intracellular. ATP:GTP 3'-diphosphotransferase (EC 2.7.6.5), encoded by SUB0242 or SUB0852 or MetaCyc_GJ7D_274_MONOMER.
- H2O + 2',3'-cyclic GMP ⇌ H(+) + 3'-GMP in the intracellular. 2',3'-Cyclic GMP 3'-nucleotidohydrolase (EC 3.1.4.16), encoded by SUB0241.
- H2O + 2',3'-cyclic AMP ⇌ H(+) + 3'-AMP in the intracellular. 2',3'-Cyclic AMP 3'-nucleotidohydrolase (EC 3.1.4.16), encoded by SUB0241.
- dIDP + ATP ⇌ dITP + ADP in the intracellular. ATP:dIDP phosphotransferase (EC 2.7.4.6), encoded by SUB1084.
- H2O + ATP ⇌ H(+) + ADP + phosphate in the intracellular. ATP phosphohydrolase (EC 3.6.3.6), encoded by MetaCyc_GJ7D_1254_MONOMER.
- oxalurate + phosphate ⇌ carbamoyl phosphate(2-) + oxamate in the intracellular. Carbamoyl-phosphate:oxamate carbamoyltransferase (EC 2.1.3.5), no gene assigned.
- adenosine + phosphate ⇌ AMP + H2O in the intracellular. Adenosine 5'-monophosphate phosphohydrolase (EC 3.1.3.1, 3.1.3.2, 3.1.3.31, 3.1.3.5, 3.1.3.6, 3.6.1.11, 3.6.1.5, 3.6.1.9), encoded by MetaCyc_GJ7D_1887_MONOMER.

Genes: SUB1000, SUB1084, MetaCyc_GJ7D_1038_MONOMER, SUB0020, SUB0850, MetaCyc_GJ7D_41_MONOMER, MetaCyc_GJ7D_890_MONOMER, SUB1049, SUB0946, MetaCyc_GJ7D_1090_MONOMER, SUB1225, SUB1227, SUB0027, MetaCyc_GJ7D_48_MONOMER, SUB0053, MetaCyc_GJ7D_72_MONOMER, SUB0029, SUB0030, SUB0942, MetaCyc_GJ7D_50_MONOMER, SUB0028, MetaCyc_GJ7D_49_MONOMER, MetaCyc_GJ7D_51_MONOMER, SUB0056, MetaCyc_GJ7D_75_MONOMER, SUB0025, MetaCyc_GJ7D_46_MONOMER, SUBp01, SUB0094, SUB0115, SUB0116, SUB0325, SUB1390, SUB1772, SUB0002, SUB0257, SUB0439, SUB1002, SUB1214, SUB1243, SUB1612, SUB1716, MetaCyc_GJ7D_1122_MONOMER, MetaCyc_GJ7D_1260_MONOMER, MetaCyc_GJ7D_1261_MONOMER, SUB0089, MetaCyc_GJ7D_108_MONOMER, SUB0152, MetaCyc_GJ7D_186_MONOMER, SUB1128, MetaCyc_GJ7D_1166_MONOMER, SUB1046, SUB1047, MetaCyc_GJ7D_1087_MONOMER, MetaCyc_GJ7D_1088_MONOMER, SUB0865, MetaCyc_GJ7D_904_MONOMER, SUB1862, MetaCyc_GJ7D_1899_MONOMER, SUB0891, MetaCyc_GJ7D_931_MONOMER, SUB0014, MetaCyc_GJ7D_906_MONOMER, MetaCyc_GJ7D_14_MONOMER, SUB0866, SUB1391, MetaCyc_GJ7D_1435_MONOMER, SUB0263, SUB0242, SUB0852, MetaCyc_GJ7D_274_MONOMER, SUB0026, MetaCyc_GJ7D_47_MONOMER, SUB0401, SUB0241, SUB0469, MetaCyc_GJ7D_512_MONOMER, SUB1324, MetaCyc_GJ7D_1358_MONOMER, SUB0055, MetaCyc_GJ7D_74_MONOMER, SUB0054, MetaCyc_GJ7D_73_MONOMER, MetaCyc_GJ7D_1728_MONOMER, MetaCyc_GJ7D_1254_MONOMER, MetaCyc_GJ7D_1171_MONOMER, MetaCyc_GJ7D_1195_MONOMER, MetaCyc_GJ7D_891_MONOMER, MetaCyc_GJ7D_175_MONOMER, MetaCyc_GJ7D_1887_MONOMER